GCF_900478325.1 (allons42/eBiota): Threonine and Lysine Metabolism
Organism: an organism or community that the file does not name
14 reactions and 14 genes.
The model file names no subsystems; reactions are grouped by the subsystem or pathway that their identifiers have in BiGG, VMH, KEGG or MetaCyc, so a group may be only a fragment of its pathway.

1. Aspartate kinase, EC 2.7.2.4
   L-Aspartate + ATP <=> 4-Phospho-L-aspartate + ADP  (cytosol)
   Genes: WP_005689212.1 or WP_011271870.1

2. Aspartate-semialdehyde dehydrogenase, EC 1.2.1.11
   L-Aspartate 4-semialdehyde + Nicotinamide adenine dinucleotide phosphate + Phosphate <=> 4-Phospho-L-aspartate + H+ + Nicotinamide adenine dinucleotide phosphate - reduced  (cytosol)
   Genes: WP_042593406.1 or WP_042593992.1

3. L-allo-threonine dehydrogenase, EC 1.1.1.381
   L-Allo-threonine + Nicotinamide adenine dinucleotide phosphate <=> L-2-Amino-3-oxobutanoate + H+ + Nicotinamide adenine dinucleotide phosphate - reduced  (cytosol)
   Genes: WP_042593409.1

4. Homoserine dehydrogenase (NADPH), EC 1.1.1.3
   L-Homoserine + Nicotinamide adenine dinucleotide phosphate <=> L-Aspartate 4-semialdehyde + H+ + Nicotinamide adenine dinucleotide phosphate - reduced  (cytosol)
   Genes: WP_011271870.1

5. Dihydrodipicolinate synthase
   L-Aspartate 4-semialdehyde + Pyruvate => 2,3-Dihydrodipicolinate + H+ + 2 H2O  (cytosol)
   Genes: WP_005653399.1

6. Dihydrodipicolinate reductase (NADPH), EC 1.3.1.26
   2,3-Dihydrodipicolinate + H+ + Nicotinamide adenine dinucleotide phosphate - reduced => Nicotinamide adenine dinucleotide phosphate + 2,3,4,5-Tetrahydrodipicolinate  (cytosol)
   Genes: WP_011272565.1

7. Tetrahydrodipicolinate succinylase, EC 2.3.1.117
   H2O + Succinyl-CoA + 2,3,4,5-Tetrahydrodipicolinate => Coenzyme A + N-Succinyl-2-L-amino-6-oxoheptanedioate  (cytosol)
   Genes: WP_005632504.1

8. Succinyldiaminopimelate transaminase, EC 2.6.1.17
   2-Oxoglutarate + N-Succinyl-LL-2,6-diaminoheptanedioate <=> L-Glutamate + N-Succinyl-2-L-amino-6-oxoheptanedioate  (cytosol)

9. Homoserine kinase, EC 2.7.1.39
   ATP + L-Homoserine => ADP + H+ + O-Phospho-L-homoserine  (cytosol)
   Genes: WP_011271869.1

10. Threonine synthase, EC 4.2.3.1
   H2O + O-Phospho-L-homoserine => Phosphate + L-Threonine  (cytosol)
   Genes: WP_011271868.1

11. Phospho-L-threonine phosphatase (periplasmic), EC 3.1.3
   H2O + L-Threonine O-3-phosphate => Phosphate + L-Threonine  (periplasm)
   Genes: WP_005652021.1

12. Succinyl-diaminopimelate desuccinylase, EC 3.5.1.18
   H2O + N-Succinyl-LL-2,6-diaminoheptanedioate => LL-2,6-Diaminoheptanedioate + Succinate  (cytosol)
   Genes: WP_105897922.1

13. Diaminopimelate epimerase, EC 5.1.1.7
   LL-2,6-Diaminoheptanedioate <=> Meso-2,6-Diaminoheptanedioate  (cytosol)
   Genes: WP_005689040.1

14. Diaminopimelate decarboxylase, EC 4.1.1.20
   Meso-2,6-Diaminoheptanedioate + H+ => CO2 + L-Lysine  (cytosol)
   Genes: WP_105905299.1